Cardiolipin synthase (gene CRLS1, UniProt Q9UJA2, HMDBP03379, locus 20p13-p12.3); also called CLS, Protein GCD10 homolog (part 4 of 79)

Organism: Homo sapiens

Pathways:
Cardiolipin Biosynthesis CL(16:1(9Z)/18:0/22:5(7Z,10Z,13Z,16Z,19Z)/22:5(7Z,10Z,13Z,16Z,19Z)) (SMP27633); Cardiolipin Biosynthesis CL(16:1(9Z)/18:0/22:6(4Z,7Z,10Z,13Z,16Z,19Z)/16:1(9Z)) (SMP27634); Cardiolipin Biosynthesis CL(16:1(9Z)/18:0/22:6(4Z,7Z,10Z,13Z,16Z,19Z)/18:0) (SMP27635); Cardiolipin Biosynthesis CL(16:1(9Z)/18:0/22:6(4Z,7Z,10Z,13Z,16Z,19Z)/22:6(4Z,7Z,10Z,13Z,16Z,19Z)) (SMP27636); Cardiolipin Biosynthesis CL(16:1(9Z)/18:1(11Z)/16:1(9Z)/18:1(11Z)) (SMP27637); Cardiolipin Biosynthesis CL(16:1(9Z)/18:1(11Z)/16:1(9Z)/18:1(9Z)) (SMP27638); Cardiolipin Biosynthesis CL(16:1(9Z)/18:1(11Z)/16:1(9Z)/18:2(9Z,12Z)) (SMP27639); Cardiolipin Biosynthesis CL(16:1(9Z)/18:1(11Z)/16:1(9Z)/20:4(5Z,8Z,11Z,14Z)) (SMP27640); Cardiolipin Biosynthesis CL(16:1(9Z)/18:1(11Z)/16:1(9Z)/22:5(4Z,7Z,10Z,13Z,16Z)) (SMP27641); Cardiolipin Biosynthesis CL(16:1(9Z)/18:1(11Z)/16:1(9Z)/22:5(7Z,10Z,13Z,16Z,19Z)) (SMP27642); Cardiolipin Biosynthesis CL(16:1(9Z)/18:1(11Z)/16:1(9Z)/22:6(4Z,7Z,10Z,13Z,16Z,19Z)) (SMP27643); Cardiolipin Biosynthesis CL(16:1(9Z)/18:1(11Z)/18:1(11Z)/16:0) (SMP27644); Cardiolipin Biosynthesis CL(16:1(9Z)/18:1(11Z)/18:1(11Z)/16:1(9Z)) (SMP27645); Cardiolipin Biosynthesis CL(16:1(9Z)/18:1(11Z)/18:1(11Z)/18:0) (SMP27646); Cardiolipin Biosynthesis CL(16:1(9Z)/18:1(11Z)/18:1(11Z)/18:1(11Z)) (SMP27647); Cardiolipin Biosynthesis CL(16:1(9Z)/18:1(11Z)/18:1(11Z)/18:1(9Z)) (SMP27648); Cardiolipin Biosynthesis CL(16:1(9Z)/18:1(11Z)/18:1(11Z)/18:2(9Z,12Z)) (SMP27649); Cardiolipin Biosynthesis CL(16:1(9Z)/18:1(11Z)/18:1(11Z)/20:4(5Z,8Z,11Z,14Z)) (SMP27650); Cardiolipin Biosynthesis CL(16:1(9Z)/18:1(11Z)/18:1(11Z)/22:5(4Z,7Z,10Z,13Z,16Z)) (SMP27651); Cardiolipin Biosynthesis CL(16:1(9Z)/18:1(11Z)/18:1(11Z)/22:5(7Z,10Z,13Z,16Z,19Z)) (SMP27652); Cardiolipin Biosynthesis CL(16:1(9Z)/18:1(11Z)/18:1(11Z)/22:6(4Z,7Z,10Z,13Z,16Z,19Z)) (SMP27653); Cardiolipin Biosynthesis CL(16:1(9Z)/18:1(11Z)/18:1(9Z)/16:0) (SMP27654); Cardiolipin Biosynthesis CL(16:1(9Z)/18:1(11Z)/18:1(9Z)/16:1(9Z)) (SMP27655); Cardiolipin Biosynthesis CL(16:1(9Z)/18:1(11Z)/18:1(9Z)/18:0) (SMP27656); Cardiolipin Biosynthesis CL(16:1(9Z)/18:1(11Z)/18:1(9Z)/18:1(11Z)) (SMP27657); Cardiolipin Biosynthesis CL(16:1(9Z)/18:1(11Z)/18:1(9Z)/18:1(9Z)) (SMP27658); Cardiolipin Biosynthesis CL(16:1(9Z)/18:1(11Z)/18:1(9Z)/18:2(9Z,12Z)) (SMP27659); Cardiolipin Biosynthesis CL(16:1(9Z)/18:1(11Z)/18:1(9Z)/20:4(5Z,8Z,11Z,14Z)) (SMP27660); Cardiolipin Biosynthesis CL(16:1(9Z)/18:1(11Z)/18:1(9Z)/22:5(4Z,7Z,10Z,13Z,16Z)) (SMP27661); Cardiolipin Biosynthesis CL(16:1(9Z)/18:1(11Z)/18:1(9Z)/22:5(7Z,10Z,13Z,16Z,19Z)) (SMP27662); Cardiolipin Biosynthesis CL(16:1(9Z)/18:1(11Z)/18:1(9Z)/22:6(4Z,7Z,10Z,13Z,16Z,19Z)) (SMP27663); Cardiolipin Biosynthesis CL(16:1(9Z)/18:1(11Z)/18:2(9Z,12Z)/16:1(9Z)) (SMP27664); Cardiolipin Biosynthesis CL(16:1(9Z)/18:1(11Z)/18:2(9Z,12Z)/18:1(11Z)) (SMP27665); Cardiolipin Biosynthesis CL(16:1(9Z)/18:1(11Z)/18:2(9Z,12Z)/18:1(9Z)) (SMP27666); Cardiolipin Biosynthesis CL(16:1(9Z)/18:1(11Z)/18:2(9Z,12Z)/18:2(9Z,12Z)) (SMP27667); Cardiolipin Biosynthesis CL(16:1(9Z)/18:1(11Z)/20:4(5Z,8Z,11Z,14Z)/16:1(9Z)) (SMP27668); Cardiolipin Biosynthesis CL(16:1(9Z)/18:1(11Z)/20:4(5Z,8Z,11Z,14Z)/18:1(11Z)) (SMP27669); Cardiolipin Biosynthesis CL(16:1(9Z)/18:1(11Z)/20:4(5Z,8Z,11Z,14Z)/18:1(9Z)) (SMP27670); Cardiolipin Biosynthesis CL(16:1(9Z)/18:1(11Z)/20:4(5Z,8Z,11Z,14Z)/20:4(5Z,8Z,11Z,14Z)) (SMP27671); Cardiolipin Biosynthesis CL(16:1(9Z)/18:1(11Z)/22:5(4Z,7Z,10Z,13Z,16Z)/16:1(9Z)) (SMP27672); Cardiolipin Biosynthesis CL(16:1(9Z)/18:1(11Z)/22:5(4Z,7Z,10Z,13Z,16Z)/18:1(11Z)) (SMP27673); Cardiolipin Biosynthesis CL(16:1(9Z)/18:1(11Z)/22:5(4Z,7Z,10Z,13Z,16Z)/18:1(9Z)) (SMP27674); Cardiolipin Biosynthesis CL(16:1(9Z)/18:1(11Z)/22:5(4Z,7Z,10Z,13Z,16Z)/22:5(4Z,7Z,10Z,13Z,16Z)) (SMP27675); Cardiolipin Biosynthesis CL(16:1(9Z)/18:1(11Z)/22:5(4Z,7Z,10Z,13Z,16Z)/22:5(7Z,10Z,13Z,16Z,19Z)) (SMP27676); Cardiolipin Biosynthesis CL(16:1(9Z)/18:1(11Z)/22:5(7Z,10Z,13Z,16Z,19Z)/16:1(9Z)) (SMP27677); Cardiolipin Biosynthesis CL(16:1(9Z)/18:1(11Z)/22:5(7Z,10Z,13Z,16Z,19Z)/18:1(11Z)) (SMP27678); Cardiolipin Biosynthesis CL(16:1(9Z)/18:1(11Z)/22:5(7Z,10Z,13Z,16Z,19Z)/18:1(9Z)) (SMP27679); Cardiolipin Biosynthesis CL(16:1(9Z)/18:1(11Z)/22:5(7Z,10Z,13Z,16Z,19Z)/22:5(4Z,7Z,10Z,13Z,16Z)) (SMP27680); Cardiolipin Biosynthesis CL(16:1(9Z)/18:1(11Z)/22:5(7Z,10Z,13Z,16Z,19Z)/22:5(7Z,10Z,13Z,16Z,19Z)) (SMP27681); Cardiolipin Biosynthesis CL(16:1(9Z)/18:1(11Z)/22:6(4Z,7Z,10Z,13Z,16Z,19Z)/16:1(9Z)) (SMP27682); Cardiolipin Biosynthesis CL(16:1(9Z)/18:1(11Z)/22:6(4Z,7Z,10Z,13Z,16Z,19Z)/18:1(11Z)) (SMP27683); Cardiolipin Biosynthesis CL(16:1(9Z)/18:1(11Z)/22:6(4Z,7Z,10Z,13Z,16Z,19Z)/18:1(9Z)) (SMP27684); Cardiolipin Biosynthesis CL(16:1(9Z)/18:1(11Z)/22:6(4Z,7Z,10Z,13Z,16Z,19Z)/22:6(4Z,7Z,10Z,13Z,16Z,19Z)) (SMP27685); Cardiolipin Biosynthesis CL(16:1(9Z)/18:1(9Z)/16:1(9Z)/18:1(9Z)) (SMP27686); Cardiolipin Biosynthesis CL(16:1(9Z)/18:1(9Z)/16:1(9Z)/18:2(9Z,12Z)) (SMP27687); Cardiolipin Biosynthesis CL(16:1(9Z)/18:1(9Z)/16:1(9Z)/20:4(5Z,8Z,11Z,14Z)) (SMP27688); Cardiolipin Biosynthesis CL(16:1(9Z)/18:1(9Z)/16:1(9Z)/22:5(4Z,7Z,10Z,13Z,16Z)) (SMP27689); Cardiolipin Biosynthesis CL(16:1(9Z)/18:1(9Z)/16:1(9Z)/22:5(7Z,10Z,13Z,16Z,19Z)) (SMP27690); Cardiolipin Biosynthesis CL(16:1(9Z)/18:1(9Z)/16:1(9Z)/22:6(4Z,7Z,10Z,13Z,16Z,19Z)) (SMP27691); Cardiolipin Biosynthesis CL(16:1(9Z)/18:1(9Z)/18:1(11Z)/16:0) (SMP27692); Cardiolipin Biosynthesis CL(16:1(9Z)/18:1(9Z)/18:1(11Z)/16:1(9Z)) (SMP27693); Cardiolipin Biosynthesis CL(16:1(9Z)/18:1(9Z)/18:1(11Z)/18:0) (SMP27694); Cardiolipin Biosynthesis CL(16:1(9Z)/18:1(9Z)/18:1(11Z)/18:1(11Z)) (SMP27695); Cardiolipin Biosynthesis CL(16:1(9Z)/18:1(9Z)/18:1(11Z)/18:1(9Z)) (SMP27696); Cardiolipin Biosynthesis CL(16:1(9Z)/18:1(9Z)/18:1(11Z)/18:2(9Z,12Z)) (SMP27697); Cardiolipin Biosynthesis CL(16:1(9Z)/18:1(9Z)/18:1(11Z)/20:4(5Z,8Z,11Z,14Z)) (SMP27698); Cardiolipin Biosynthesis CL(16:1(9Z)/18:1(9Z)/18:1(11Z)/22:5(4Z,7Z,10Z,13Z,16Z)) (SMP27699); Cardiolipin Biosynthesis CL(16:1(9Z)/18:1(9Z)/18:1(11Z)/22:5(7Z,10Z,13Z,16Z,19Z)) (SMP27700); Cardiolipin Biosynthesis CL(16:1(9Z)/18:1(9Z)/18:1(11Z)/22:6(4Z,7Z,10Z,13Z,16Z,19Z)) (SMP27701); Cardiolipin Biosynthesis CL(16:1(9Z)/18:1(9Z)/18:1(9Z)/16:0) (SMP27702); Cardiolipin Biosynthesis CL(16:1(9Z)/18:1(9Z)/18:1(9Z)/16:1(9Z)) (SMP27703); Cardiolipin Biosynthesis CL(16:1(9Z)/18:1(9Z)/18:1(9Z)/18:0) (SMP27704); Cardiolipin Biosynthesis CL(16:1(9Z)/18:1(9Z)/18:1(9Z)/18:1(11Z)) (SMP27705); Cardiolipin Biosynthesis CL(16:1(9Z)/18:1(9Z)/18:1(9Z)/18:1(9Z)) (SMP27706); Cardiolipin Biosynthesis CL(16:1(9Z)/18:1(9Z)/18:1(9Z)/18:2(9Z,12Z)) (SMP27707); Cardiolipin Biosynthesis CL(16:1(9Z)/18:1(9Z)/18:1(9Z)/20:4(5Z,8Z,11Z,14Z)) (SMP27708); Cardiolipin Biosynthesis CL(16:1(9Z)/18:1(9Z)/18:1(9Z)/22:5(4Z,7Z,10Z,13Z,16Z)) (SMP27709); Cardiolipin Biosynthesis CL(16:1(9Z)/18:1(9Z)/18:1(9Z)/22:5(7Z,10Z,13Z,16Z,19Z)) (SMP27710); Cardiolipin Biosynthesis CL(16:1(9Z)/18:1(9Z)/18:1(9Z)/22:6(4Z,7Z,10Z,13Z,16Z,19Z)) (SMP27711); Cardiolipin Biosynthesis CL(16:1(9Z)/18:1(9Z)/18:2(9Z,12Z)/16:1(9Z)) (SMP27712); Cardiolipin Biosynthesis CL(16:1(9Z)/18:1(9Z)/18:2(9Z,12Z)/18:1(11Z)) (SMP27713); Cardiolipin Biosynthesis CL(16:1(9Z)/18:1(9Z)/18:2(9Z,12Z)/18:1(9Z)) (SMP27714); Cardiolipin Biosynthesis CL(16:1(9Z)/18:1(9Z)/18:2(9Z,12Z)/18:2(9Z,12Z)) (SMP27715); Cardiolipin Biosynthesis CL(16:1(9Z)/18:1(9Z)/20:4(5Z,8Z,11Z,14Z)/16:1(9Z)) (SMP27716); Cardiolipin Biosynthesis CL(16:1(9Z)/18:1(9Z)/20:4(5Z,8Z,11Z,14Z)/18:1(11Z)) (SMP27717); Cardiolipin Biosynthesis CL(16:1(9Z)/18:1(9Z)/20:4(5Z,8Z,11Z,14Z)/18:1(9Z)) (SMP27718); Cardiolipin Biosynthesis CL(16:1(9Z)/18:1(9Z)/20:4(5Z,8Z,11Z,14Z)/20:4(5Z,8Z,11Z,14Z)) (SMP27719); Cardiolipin Biosynthesis CL(16:1(9Z)/18:1(9Z)/22:5(4Z,7Z,10Z,13Z,16Z)/16:1(9Z)) (SMP27720); Cardiolipin Biosynthesis CL(16:1(9Z)/18:1(9Z)/22:5(4Z,7Z,10Z,13Z,16Z)/18:1(11Z)) (SMP27721); Cardiolipin Biosynthesis CL(16:1(9Z)/18:1(9Z)/22:5(4Z,7Z,10Z,13Z,16Z)/18:1(9Z)) (SMP27722); Cardiolipin Biosynthesis CL(16:1(9Z)/18:1(9Z)/22:5(4Z,7Z,10Z,13Z,16Z)/22:5(4Z,7Z,10Z,13Z,16Z)) (SMP27723); Cardiolipin Biosynthesis CL(16:1(9Z)/18:1(9Z)/22:5(4Z,7Z,10Z,13Z,16Z)/22:5(7Z,10Z,13Z,16Z,19Z)) (SMP27724); Cardiolipin Biosynthesis CL(16:1(9Z)/18:1(9Z)/22:5(7Z,10Z,13Z,16Z,19Z)/16:1(9Z)) (SMP27725); Cardiolipin Biosynthesis CL(16:1(9Z)/18:1(9Z)/22:5(7Z,10Z,13Z,16Z,19Z)/18:1(11Z)) (SMP27726); Cardiolipin Biosynthesis CL(16:1(9Z)/18:1(9Z)/22:5(7Z,10Z,13Z,16Z,19Z)/18:1(9Z)) (SMP27727); Cardiolipin Biosynthesis CL(16:1(9Z)/18:1(9Z)/22:5(7Z,10Z,13Z,16Z,19Z)/22:5(4Z,7Z,10Z,13Z,16Z)) (SMP27728); Cardiolipin Biosynthesis CL(16:1(9Z)/18:1(9Z)/22:5(7Z,10Z,13Z,16Z,19Z)/22:5(7Z,10Z,13Z,16Z,19Z)) (SMP27729); Cardiolipin Biosynthesis CL(16:1(9Z)/18:1(9Z)/22:6(4Z,7Z,10Z,13Z,16Z,19Z)/16:1(9Z)) (SMP27730); Cardiolipin Biosynthesis CL(16:1(9Z)/18:1(9Z)/22:6(4Z,7Z,10Z,13Z,16Z,19Z)/18:1(11Z)) (SMP27731); Cardiolipin Biosynthesis CL(16:1(9Z)/18:1(9Z)/22:6(4Z,7Z,10Z,13Z,16Z,19Z)/18:1(9Z)) (SMP27732); Cardiolipin Biosynthesis CL(16:1(9Z)/18:1(9Z)/22:6(4Z,7Z,10Z,13Z,16Z,19Z)/22:6(4Z,7Z,10Z,13Z,16Z,19Z)) (SMP27733); Cardiolipin Biosynthesis CL(16:1(9Z)/18:2(9Z,12Z)/16:1(9Z)/18:2(9Z,12Z)) (SMP27734); Cardiolipin Biosynthesis CL(16:1(9Z)/18:2(9Z,12Z)/16:1(9Z)/20:4(5Z,8Z,11Z,14Z)) (SMP27735); Cardiolipin Biosynthesis CL(16:1(9Z)/18:2(9Z,12Z)/16:1(9Z)/22:5(4Z,7Z,10Z,13Z,16Z)) (SMP27736); Cardiolipin Biosynthesis CL(16:1(9Z)/18:2(9Z,12Z)/16:1(9Z)/22:5(7Z,10Z,13Z,16Z,19Z)) (SMP27737); Cardiolipin Biosynthesis CL(16:1(9Z)/18:2(9Z,12Z)/16:1(9Z)/22:6(4Z,7Z,10Z,13Z,16Z,19Z)) (SMP27738); Cardiolipin Biosynthesis CL(16:1(9Z)/18:2(9Z,12Z)/18:1(11Z)/16:1(9Z)) (SMP27739); Cardiolipin Biosynthesis CL(16:1(9Z)/18:2(9Z,12Z)/18:1(11Z)/18:1(11Z)) (SMP27740); Cardiolipin Biosynthesis CL(16:1(9Z)/18:2(9Z,12Z)/18:1(11Z)/18:1(9Z)) (SMP27741); Cardiolipin Biosynthesis CL(16:1(9Z)/18:2(9Z,12Z)/18:1(11Z)/18:2(9Z,12Z)) (SMP27742); Cardiolipin Biosynthesis CL(16:1(9Z)/18:2(9Z,12Z)/18:1(9Z)/16:1(9Z)) (SMP27743); Cardiolipin Biosynthesis CL(16:1(9Z)/18:2(9Z,12Z)/18:1(9Z)/18:1(11Z)) (SMP27744); Cardiolipin Biosynthesis CL(16:1(9Z)/18:2(9Z,12Z)/18:1(9Z)/18:1(9Z)) (SMP27745); Cardiolipin Biosynthesis CL(16:1(9Z)/18:2(9Z,12Z)/18:1(9Z)/18:2(9Z,12Z)) (SMP27746); Cardiolipin Biosynthesis CL(16:1(9Z)/18:2(9Z,12Z)/18:2(9Z,12Z)/16:0) (SMP27747); Cardiolipin Biosynthesis CL(16:1(9Z)/18:2(9Z,12Z)/18:2(9Z,12Z)/16:1(9Z)) (SMP27748); Cardiolipin Biosynthesis CL(16:1(9Z)/18:2(9Z,12Z)/18:2(9Z,12Z)/18:0) (SMP27749); Cardiolipin Biosynthesis CL(16:1(9Z)/18:2(9Z,12Z)/18:2(9Z,12Z)/18:1(11Z)) (SMP27750); Cardiolipin Biosynthesis CL(16:1(9Z)/18:2(9Z,12Z)/18:2(9Z,12Z)/18:1(9Z)) (SMP27751); Cardiolipin Biosynthesis CL(16:1(9Z)/18:2(9Z,12Z)/18:2(9Z,12Z)/18:2(9Z,12Z)) (SMP27752); Cardiolipin Biosynthesis CL(16:1(9Z)/18:2(9Z,12Z)/18:2(9Z,12Z)/20:4(5Z,8Z,11Z,14Z)) (SMP27753); Cardiolipin Biosynthesis CL(16:1(9Z)/18:2(9Z,12Z)/18:2(9Z,12Z)/22:5(4Z,7Z,10Z,13Z,16Z)) (SMP27754); Cardiolipin Biosynthesis CL(16:1(9Z)/18:2(9Z,12Z)/18:2(9Z,12Z)/22:5(7Z,10Z,13Z,16Z,19Z)) (SMP27755); Cardiolipin Biosynthesis CL(16:1(9Z)/18:2(9Z,12Z)/18:2(9Z,12Z)/22:6(4Z,7Z,10Z,13Z,16Z,19Z)) (SMP27756); Cardiolipin Biosynthesis CL(16:1(9Z)/18:2(9Z,12Z)/20:4(5Z,8Z,11Z,14Z)/16:1(9Z)) (SMP27757); Cardiolipin Biosynthesis CL(16:1(9Z)/18:2(9Z,12Z)/20:4(5Z,8Z,11Z,14Z)/18:2(9Z,12Z)) (SMP27758); Cardiolipin Biosynthesis CL(16:1(9Z)/18:2(9Z,12Z)/20:4(5Z,8Z,11Z,14Z)/20:4(5Z,8Z,11Z,14Z)) (SMP27759); Cardiolipin Biosynthesis CL(16:1(9Z)/18:2(9Z,12Z)/22:5(4Z,7Z,10Z,13Z,16Z)/16:1(9Z)) (SMP27760); Cardiolipin Biosynthesis CL(16:1(9Z)/18:2(9Z,12Z)/22:5(4Z,7Z,10Z,13Z,16Z)/18:2(9Z,12Z)) (SMP27761); Cardiolipin Biosynthesis CL(16:1(9Z)/18:2(9Z,12Z)/22:5(4Z,7Z,10Z,13Z,16Z)/22:5(4Z,7Z,10Z,13Z,16Z)) (SMP27762); Cardiolipin Biosynthesis CL(16:1(9Z)/18:2(9Z,12Z)/22:5(4Z,7Z,10Z,13Z,16Z)/22:5(7Z,10Z,13Z,16Z,19Z)) (SMP27763); Cardiolipin Biosynthesis CL(16:1(9Z)/18:2(9Z,12Z)/22:5(7Z,10Z,13Z,16Z,19Z)/16:1(9Z)) (SMP27764); Cardiolipin Biosynthesis CL(16:1(9Z)/18:2(9Z,12Z)/22:5(7Z,10Z,13Z,16Z,19Z)/18:2(9Z,12Z)) (SMP27765); Cardiolipin Biosynthesis CL(16:1(9Z)/18:2(9Z,12Z)/22:5(7Z,10Z,13Z,16Z,19Z)/22:5(4Z,7Z,10Z,13Z,16Z)) (SMP27766); Cardiolipin Biosynthesis CL(16:1(9Z)/18:2(9Z,12Z)/22:5(7Z,10Z,13Z,16Z,19Z)/22:5(7Z,10Z,13Z,16Z,19Z)) (SMP27767); Cardiolipin Biosynthesis CL(16:1(9Z)/18:2(9Z,12Z)/22:6(4Z,7Z,10Z,13Z,16Z,19Z)/16:1(9Z)) (SMP27768); Cardiolipin Biosynthesis CL(16:1(9Z)/18:2(9Z,12Z)/22:6(4Z,7Z,10Z,13Z,16Z,19Z)/18:2(9Z,12Z)) (SMP27769); Cardiolipin Biosynthesis CL(16:1(9Z)/18:2(9Z,12Z)/22:6(4Z,7Z,10Z,13Z,16Z,19Z)/22:6(4Z,7Z,10Z,13Z,16Z,19Z)) (SMP27770); Cardiolipin Biosynthesis CL(16:1(9Z)/20:4(5Z,8Z,11Z,14Z)/16:1(9Z)/20:4(5Z,8Z,11Z,14Z)) (SMP27771); Cardiolipin Biosynthesis CL(16:1(9Z)/20:4(5Z,8Z,11Z,14Z)/16:1(9Z)/22:5(4Z,7Z,10Z,13Z,16Z)) (SMP27772); Cardiolipin Biosynthesis CL(16:1(9Z)/20:4(5Z,8Z,11Z,14Z)/16:1(9Z)/22:5(7Z,10Z,13Z,16Z,19Z)) (SMP27773); Cardiolipin Biosynthesis CL(16:1(9Z)/20:4(5Z,8Z,11Z,14Z)/16:1(9Z)/22:6(4Z,7Z,10Z,13Z,16Z,19Z)) (SMP27774); Cardiolipin Biosynthesis CL(16:1(9Z)/20:4(5Z,8Z,11Z,14Z)/18:1(11Z)/16:1(9Z)) (SMP27775); Cardiolipin Biosynthesis CL(16:1(9Z)/20:4(5Z,8Z,11Z,14Z)/18:1(11Z)/18:1(11Z)) (SMP27776); Cardiolipin Biosynthesis CL(16:1(9Z)/20:4(5Z,8Z,11Z,14Z)/18:1(11Z)/18:1(9Z)) (SMP27777); Cardiolipin Biosynthesis CL(16:1(9Z)/20:4(5Z,8Z,11Z,14Z)/18:1(11Z)/20:4(5Z,8Z,11Z,14Z)) (SMP27778); Cardiolipin Biosynthesis CL(16:1(9Z)/20:4(5Z,8Z,11Z,14Z)/18:1(9Z)/16:1(9Z)) (SMP27779); Cardiolipin Biosynthesis CL(16:1(9Z)/20:4(5Z,8Z,11Z,14Z)/18:1(9Z)/18:1(11Z)) (SMP27780); Cardiolipin Biosynthesis CL(16:1(9Z)/20:4(5Z,8Z,11Z,14Z)/18:1(9Z)/18:1(9Z)) (SMP27781); Cardiolipin Biosynthesis CL(16:1(9Z)/20:4(5Z,8Z,11Z,14Z)/18:1(9Z)/20:4(5Z,8Z,11Z,14Z)) (SMP27782); Cardiolipin Biosynthesis CL(16:1(9Z)/20:4(5Z,8Z,11Z,14Z)/18:2(9Z,12Z)/16:1(9Z)) (SMP27783); Cardiolipin Biosynthesis CL(16:1(9Z)/20:4(5Z,8Z,11Z,14Z)/18:2(9Z,12Z)/18:2(9Z,12Z)) (SMP27784); Cardiolipin Biosynthesis CL(16:1(9Z)/20:4(5Z,8Z,11Z,14Z)/18:2(9Z,12Z)/20:4(5Z,8Z,11Z,14Z)) (SMP27785); Cardiolipin Biosynthesis CL(16:1(9Z)/20:4(5Z,8Z,11Z,14Z)/20:4(5Z,8Z,11Z,14Z)/16:0) (SMP27786); Cardiolipin Biosynthesis CL(16:1(9Z)/20:4(5Z,8Z,11Z,14Z)/20:4(5Z,8Z,11Z,14Z)/16:1(9Z)) (SMP27787); Cardiolipin Biosynthesis CL(16:1(9Z)/20:4(5Z,8Z,11Z,14Z)/20:4(5Z,8Z,11Z,14Z)/18:0) (SMP27788); Cardiolipin Biosynthesis CL(16:1(9Z)/20:4(5Z,8Z,11Z,14Z)/20:4(5Z,8Z,11Z,14Z)/18:1(11Z)) (SMP27789); Cardiolipin Biosynthesis CL(16:1(9Z)/20:4(5Z,8Z,11Z,14Z)/20:4(5Z,8Z,11Z,14Z)/18:1(9Z)) (SMP27790); Cardiolipin Biosynthesis CL(16:1(9Z)/20:4(5Z,8Z,11Z,14Z)/20:4(5Z,8Z,11Z,14Z)/18:2(9Z,12Z)) (SMP27791); Cardiolipin Biosynthesis CL(16:1(9Z)/20:4(5Z,8Z,11Z,14Z)/20:4(5Z,8Z,11Z,14Z)/20:4(5Z,8Z,11Z,14Z)) (SMP27792); Cardiolipin Biosynthesis CL(16:1(9Z)/20:4(5Z,8Z,11Z,14Z)/20:4(5Z,8Z,11Z,14Z)/22:5(4Z,7Z,10Z,13Z,16Z)) (SMP27793); Cardiolipin Biosynthesis CL(16:1(9Z)/20:4(5Z,8Z,11Z,14Z)/20:4(5Z,8Z,11Z,14Z)/22:5(7Z,10Z,13Z,16Z,19Z)) (SMP27794); Cardiolipin Biosynthesis CL(16:1(9Z)/20:4(5Z,8Z,11Z,14Z)/20:4(5Z,8Z,11Z,14Z)/22:6(4Z,7Z,10Z,13Z,16Z,19Z)) (SMP27795); Cardiolipin Biosynthesis CL(16:1(9Z)/20:4(5Z,8Z,11Z,14Z)/22:5(4Z,7Z,10Z,13Z,16Z)/16:1(9Z)) (SMP27796); Cardiolipin Biosynthesis CL(16:1(9Z)/20:4(5Z,8Z,11Z,14Z)/22:5(4Z,7Z,10Z,13Z,16Z)/20:4(5Z,8Z,11Z,14Z)) (SMP27797); Cardiolipin Biosynthesis CL(16:1(9Z)/20:4(5Z,8Z,11Z,14Z)/22:5(4Z,7Z,10Z,13Z,16Z)/22:5(4Z,7Z,10Z,13Z,16Z)) (SMP27798); Cardiolipin Biosynthesis CL(16:1(9Z)/20:4(5Z,8Z,11Z,14Z)/22:5(4Z,7Z,10Z,13Z,16Z)/22:5(7Z,10Z,13Z,16Z,19Z)) (SMP27799); Cardiolipin Biosynthesis CL(16:1(9Z)/20:4(5Z,8Z,11Z,14Z)/22:5(7Z,10Z,13Z,16Z,19Z)/16:1(9Z)) (SMP27800); Cardiolipin Biosynthesis CL(16:1(9Z)/20:4(5Z,8Z,11Z,14Z)/22:5(7Z,10Z,13Z,16Z,19Z)/20:4(5Z,8Z,11Z,14Z)) (SMP27801); Cardiolipin Biosynthesis CL(16:1(9Z)/20:4(5Z,8Z,11Z,14Z)/22:5(7Z,10Z,13Z,16Z,19Z)/22:5(4Z,7Z,10Z,13Z,16Z)) (SMP27802); Cardiolipin Biosynthesis CL(16:1(9Z)/20:4(5Z,8Z,11Z,14Z)/22:5(7Z,10Z,13Z,16Z,19Z)/22:5(7Z,10Z,13Z,16Z,19Z)) (SMP27803); Cardiolipin Biosynthesis CL(16:1(9Z)/20:4(5Z,8Z,11Z,14Z)/22:6(4Z,7Z,10Z,13Z,16Z,19Z)/16:1(9Z)) (SMP27804); Cardiolipin Biosynthesis CL(16:1(9Z)/20:4(5Z,8Z,11Z,14Z)/22:6(4Z,7Z,10Z,13Z,16Z,19Z)/20:4(5Z,8Z,11Z,14Z)) (SMP27805); Cardiolipin Biosynthesis CL(16:1(9Z)/20:4(5Z,8Z,11Z,14Z)/22:6(4Z,7Z,10Z,13Z,16Z,19Z)/22:6(4Z,7Z,10Z,13Z,16Z,19Z)) (SMP27806); Cardiolipin Biosynthesis CL(16:1(9Z)/22:5(4Z,7Z,10Z,13Z,16Z)/16:1(9Z)/22:5(4Z,7Z,10Z,13Z,16Z)) (SMP27807); Cardiolipin Biosynthesis CL(16:1(9Z)/22:5(4Z,7Z,10Z,13Z,16Z)/16:1(9Z)/22:5(7Z,10Z,13Z,16Z,19Z)) (SMP27808); Cardiolipin Biosynthesis CL(16:1(9Z)/22:5(4Z,7Z,10Z,13Z,16Z)/16:1(9Z)/22:6(4Z,7Z,10Z,13Z,16Z,19Z)) (SMP27809); Cardiolipin Biosynthesis CL(16:1(9Z)/22:5(4Z,7Z,10Z,13Z,16Z)/18:1(11Z)/16:1(9Z)) (SMP27810); Cardiolipin Biosynthesis CL(16:1(9Z)/22:5(4Z,7Z,10Z,13Z,16Z)/18:1(11Z)/18:1(11Z)) (SMP27811); Cardiolipin Biosynthesis CL(16:1(9Z)/22:5(4Z,7Z,10Z,13Z,16Z)/18:1(11Z)/18:1(9Z)) (SMP27812); Cardiolipin Biosynthesis CL(16:1(9Z)/22:5(4Z,7Z,10Z,13Z,16Z)/18:1(11Z)/22:5(4Z,7Z,10Z,13Z,16Z)) (SMP27813); Cardiolipin Biosynthesis CL(16:1(9Z)/22:5(4Z,7Z,10Z,13Z,16Z)/18:1(11Z)/22:5(7Z,10Z,13Z,16Z,19Z)) (SMP27814); Cardiolipin Biosynthesis CL(16:1(9Z)/22:5(4Z,7Z,10Z,13Z,16Z)/18:1(9Z)/16:1(9Z)) (SMP27815); Cardiolipin Biosynthesis CL(16:1(9Z)/22:5(4Z,7Z,10Z,13Z,16Z)/18:1(9Z)/18:1(11Z)) (SMP27816); Cardiolipin Biosynthesis CL(16:1(9Z)/22:5(4Z,7Z,10Z,13Z,16Z)/18:1(9Z)/18:1(9Z)) (SMP27817); Cardiolipin Biosynthesis CL(16:1(9Z)/22:5(4Z,7Z,10Z,13Z,16Z)/18:1(9Z)/22:5(4Z,7Z,10Z,13Z,16Z)) (SMP27818); Cardiolipin Biosynthesis CL(16:1(9Z)/22:5(4Z,7Z,10Z,13Z,16Z)/18:1(9Z)/22:5(7Z,10Z,13Z,16Z,19Z)) (SMP27819); Cardiolipin Biosynthesis CL(16:1(9Z)/22:5(4Z,7Z,10Z,13Z,16Z)/18:2(9Z,12Z)/16:1(9Z)) (SMP27820); Cardiolipin Biosynthesis CL(16:1(9Z)/22:5(4Z,7Z,10Z,13Z,16Z)/18:2(9Z,12Z)/18:2(9Z,12Z)) (SMP27821); Cardiolipin Biosynthesis CL(16:1(9Z)/22:5(4Z,7Z,10Z,13Z,16Z)/18:2(9Z,12Z)/22:5(4Z,7Z,10Z,13Z,16Z)) (SMP27822); Cardiolipin Biosynthesis CL(16:1(9Z)/22:5(4Z,7Z,10Z,13Z,16Z)/18:2(9Z,12Z)/22:5(7Z,10Z,13Z,16Z,19Z)) (SMP27823); Cardiolipin Biosynthesis CL(16:1(9Z)/22:5(4Z,7Z,10Z,13Z,16Z)/20:4(5Z,8Z,11Z,14Z)/16:1(9Z)) (SMP27824); Cardiolipin Biosynthesis CL(16:1(9Z)/22:5(4Z,7Z,10Z,13Z,16Z)/20:4(5Z,8Z,11Z,14Z)/20:4(5Z,8Z,11Z,14Z)) (SMP27825); Cardiolipin Biosynthesis CL(16:1(9Z)/22:5(4Z,7Z,10Z,13Z,16Z)/20:4(5Z,8Z,11Z,14Z)/22:5(4Z,7Z,10Z,13Z,16Z)) (SMP27826); Cardiolipin Biosynthesis CL(16:1(9Z)/22:5(4Z,7Z,10Z,13Z,16Z)/20:4(5Z,8Z,11Z,14Z)/22:5(7Z,10Z,13Z,16Z,19Z)) (SMP27827); Cardiolipin Biosynthesis CL(16:1(9Z)/22:5(4Z,7Z,10Z,13Z,16Z)/22:5(4Z,7Z,10Z,13Z,16Z)/16:0) (SMP27828); Cardiolipin Biosynthesis CL(16:1(9Z)/22:5(4Z,7Z,10Z,13Z,16Z)/22:5(4Z,7Z,10Z,13Z,16Z)/16:1(9Z)) (SMP27829); Cardiolipin Biosynthesis CL(16:1(9Z)/22:5(4Z,7Z,10Z,13Z,16Z)/22:5(4Z,7Z,10Z,13Z,16Z)/18:0) (SMP27830); Cardiolipin Biosynthesis CL(16:1(9Z)/22:5(4Z,7Z,10Z,13Z,16Z)/22:5(4Z,7Z,10Z,13Z,16Z)/18:1(11Z)) (SMP27831); Cardiolipin Biosynthesis CL(16:1(9Z)/22:5(4Z,7Z,10Z,13Z,16Z)/22:5(4Z,7Z,10Z,13Z,16Z)/18:1(9Z)) (SMP27832); Cardiolipin Biosynthesis CL(16:1(9Z)/22:5(4Z,7Z,10Z,13Z,16Z)/22:5(4Z,7Z,10Z,13Z,16Z)/18:2(9Z,12Z)) (SMP27833); Cardiolipin Biosynthesis CL(16:1(9Z)/22:5(4Z,7Z,10Z,13Z,16Z)/22:5(4Z,7Z,10Z,13Z,16Z)/20:4(5Z,8Z,11Z,14Z)) (SMP27834); Cardiolipin Biosynthesis CL(16:1(9Z)/22:5(4Z,7Z,10Z,13Z,16Z)/22:5(4Z,7Z,10Z,13Z,16Z)/22:5(4Z,7Z,10Z,13Z,16Z)) (SMP27835); Cardiolipin Biosynthesis CL(16:1(9Z)/22:5(4Z,7Z,10Z,13Z,16Z)/22:5(4Z,7Z,10Z,13Z,16Z)/22:5(7Z,10Z,13Z,16Z,19Z)) (SMP27836); Cardiolipin Biosynthesis CL(16:1(9Z)/22:5(4Z,7Z,10Z,13Z,16Z)/22:5(4Z,7Z,10Z,13Z,16Z)/22:6(4Z,7Z,10Z,13Z,16Z,19Z)) (SMP27837); Cardiolipin Biosynthesis CL(16:1(9Z)/22:5(4Z,7Z,10Z,13Z,16Z)/22:5(7Z,10Z,13Z,16Z,19Z)/16:0) (SMP27838); Cardiolipin Biosynthesis CL(16:1(9Z)/22:5(4Z,7Z,10Z,13Z,16Z)/22:5(7Z,10Z,13Z,16Z,19Z)/16:1(9Z)) (SMP27839); Cardiolipin Biosynthesis CL(16:1(9Z)/22:5(4Z,7Z,10Z,13Z,16Z)/22:5(7Z,10Z,13Z,16Z,19Z)/18:0) (SMP27840); Cardiolipin Biosynthesis CL(16:1(9Z)/22:5(4Z,7Z,10Z,13Z,16Z)/22:5(7Z,10Z,13Z,16Z,19Z)/18:1(11Z)) (SMP27841); Cardiolipin Biosynthesis CL(16:1(9Z)/22:5(4Z,7Z,10Z,13Z,16Z)/22:5(7Z,10Z,13Z,16Z,19Z)/18:1(9Z)) (SMP27842); Cardiolipin Biosynthesis CL(16:1(9Z)/22:5(4Z,7Z,10Z,13Z,16Z)/22:5(7Z,10Z,13Z,16Z,19Z)/18:2(9Z,12Z)) (SMP27843); Cardiolipin Biosynthesis CL(16:1(9Z)/22:5(4Z,7Z,10Z,13Z,16Z)/22:5(7Z,10Z,13Z,16Z,19Z)/20:4(5Z,8Z,11Z,14Z)) (SMP27844); Cardiolipin Biosynthesis CL(16:1(9Z)/22:5(4Z,7Z,10Z,13Z,16Z)/22:5(7Z,10Z,13Z,16Z,19Z)/22:5(4Z,7Z,10Z,13Z,16Z)) (SMP27845); Cardiolipin Biosynthesis CL(16:1(9Z)/22:5(4Z,7Z,10Z,13Z,16Z)/22:5(7Z,10Z,13Z,16Z,19Z)/22:5(7Z,10Z,13Z,16Z,19Z)) (SMP27846); Cardiolipin Biosynthesis CL(16:1(9Z)/22:5(4Z,7Z,10Z,13Z,16Z)/22:5(7Z,10Z,13Z,16Z,19Z)/22:6(4Z,7Z,10Z,13Z,16Z,19Z)) (SMP27847); Cardiolipin Biosynthesis CL(16:1(9Z)/22:5(4Z,7Z,10Z,13Z,16Z)/22:6(4Z,7Z,10Z,13Z,16Z,19Z)/16:1(9Z)) (SMP27848); Cardiolipin Biosynthesis CL(16:1(9Z)/22:5(4Z,7Z,10Z,13Z,16Z)/22:6(4Z,7Z,10Z,13Z,16Z,19Z)/22:5(4Z,7Z,10Z,13Z,16Z)) (SMP27849); Cardiolipin Biosynthesis CL(16:1(9Z)/22:5(4Z,7Z,10Z,13Z,16Z)/22:6(4Z,7Z,10Z,13Z,16Z,19Z)/22:5(7Z,10Z,13Z,16Z,19Z)) (SMP27850); Cardiolipin Biosynthesis CL(16:1(9Z)/22:5(4Z,7Z,10Z,13Z,16Z)/22:6(4Z,7Z,10Z,13Z,16Z,19Z)/22:6(4Z,7Z,10Z,13Z,16Z,19Z)) (SMP27851); Cardiolipin Biosynthesis CL(16:1(9Z)/22:5(7Z,10Z,13Z,16Z,19Z)/16:1(9Z)/22:5(7Z,10Z,13Z,16Z,19Z)) (SMP27852); Cardiolipin Biosynthesis CL(16:1(9Z)/22:5(7Z,10Z,13Z,16Z,19Z)/16:1(9Z)/22:6(4Z,7Z,10Z,13Z,16Z,19Z)) (SMP27853); Cardiolipin Biosynthesis CL(16:1(9Z)/22:5(7Z,10Z,13Z,16Z,19Z)/18:1(11Z)/16:1(9Z)) (SMP27854); Cardiolipin Biosynthesis CL(16:1(9Z)/22:5(7Z,10Z,13Z,16Z,19Z)/18:1(11Z)/18:1(11Z)) (SMP27855); Cardiolipin Biosynthesis CL(16:1(9Z)/22:5(7Z,10Z,13Z,16Z,19Z)/18:1(11Z)/18:1(9Z)) (SMP27856); Cardiolipin Biosynthesis CL(16:1(9Z)/22:5(7Z,10Z,13Z,16Z,19Z)/18:1(11Z)/22:5(4Z,7Z,10Z,13Z,16Z)) (SMP27857); Cardiolipin Biosynthesis CL(16:1(9Z)/22:5(7Z,10Z,13Z,16Z,19Z)/18:1(11Z)/22:5(7Z,10Z,13Z,16Z,19Z)) (SMP27858); Cardiolipin Biosynthesis CL(16:1(9Z)/22:5(7Z,10Z,13Z,16Z,19Z)/18:1(9Z)/16:1(9Z)) (SMP27859); Cardiolipin Biosynthesis CL(16:1(9Z)/22:5(7Z,10Z,13Z,16Z,19Z)/18:1(9Z)/18:1(11Z)) (SMP27860); Cardiolipin Biosynthesis CL(16:1(9Z)/22:5(7Z,10Z,13Z,16Z,19Z)/18:1(9Z)/18:1(9Z)) (SMP27861); Cardiolipin Biosynthesis CL(16:1(9Z)/22:5(7Z,10Z,13Z,16Z,19Z)/18:1(9Z)/22:5(4Z,7Z,10Z,13Z,16Z)) (SMP27862); Cardiolipin Biosynthesis CL(16:1(9Z)/22:5(7Z,10Z,13Z,16Z,19Z)/18:1(9Z)/22:5(7Z,10Z,13Z,16Z,19Z)) (SMP27863); Cardiolipin Biosynthesis CL(16:1(9Z)/22:5(7Z,10Z,13Z,16Z,19Z)/18:2(9Z,12Z)/16:1(9Z)) (SMP27864); Cardiolipin Biosynthesis CL(16:1(9Z)/22:5(7Z,10Z,13Z,16Z,19Z)/18:2(9Z,12Z)/18:2(9Z,12Z)) (SMP27865); Cardiolipin Biosynthesis CL(16:1(9Z)/22:5(7Z,10Z,13Z,16Z,19Z)/18:2(9Z,12Z)/22:5(4Z,7Z,10Z,13Z,16Z)) (SMP27866); Cardiolipin Biosynthesis CL(16:1(9Z)/22:5(7Z,10Z,13Z,16Z,19Z)/18:2(9Z,12Z)/22:5(7Z,10Z,13Z,16Z,19Z)) (SMP27867); Cardiolipin Biosynthesis CL(16:1(9Z)/22:5(7Z,10Z,13Z,16Z,19Z)/20:4(5Z,8Z,11Z,14Z)/16:1(9Z)) (SMP27868); Cardiolipin Biosynthesis CL(16:1(9Z)/22:5(7Z,10Z,13Z,16Z,19Z)/20:4(5Z,8Z,11Z,14Z)/20:4(5Z,8Z,11Z,14Z)) (SMP27869); Cardiolipin Biosynthesis CL(16:1(9Z)/22:5(7Z,10Z,13Z,16Z,19Z)/20:4(5Z,8Z,11Z,14Z)/22:5(4Z,7Z,10Z,13Z,16Z)) (SMP27870); Cardiolipin Biosynthesis CL(16:1(9Z)/22:5(7Z,10Z,13Z,16Z,19Z)/20:4(5Z,8Z,11Z,14Z)/22:5(7Z,10Z,13Z,16Z,19Z)) (SMP27871); Cardiolipin Biosynthesis CL(16:1(9Z)/22:5(7Z,10Z,13Z,16Z,19Z)/22:5(4Z,7Z,10Z,13Z,16Z)/16:0) (SMP27872)